MegaModel for ASV00120;seqs=250666;samples=667 from 4 members (ModelSEED/MicrobiomeNotebooks): Porphyrin and chlorophyll metabolism
Organism: an organism or community that the file does not name
7 reactions and 7 genes.
The model file names no subsystems; reactions are grouped by the subsystem or pathway that their identifiers have in BiGG, VMH, KEGG or MetaCyc, so a group may be only a fragment of its pathway.

1. cob(I)yrinic acid a,c-diamide adenosyltransferase (CYRDAAT), EC 2.5.1.17
   Cob(I)yrinate a,c diamide + ATP + H+ => Adenosyl cobyrinate diamide + triphosphate(5-)  (cytosol)
   Genes: HMPREF0990_RS01605

2. precorrin-3B C17-methyltransferase (PC17M), EC 2.1.1.131
   Precorrin 3B + S-Adenosyl-L-methionine => S-Adenosyl-L-homocysteine + 3 H+ + Precorrin 4  (cytosol)
   Genes: HMPREF0990_RS01555

3. precorrin-4 C11-methyltransferase (PC11M), EC 2.1.1.133
   Precorrin 4 + S-Adenosyl-L-methionine => Precorrin 5 + S-Adenosyl-L-homocysteine + H+  (cytosol)
   Genes: HMPREF0990_RS01560

4. precorrin-2 C20-methyltransferase (PC20M), EC 2.1.1.130
   S-Adenosyl-L-methionine + dihydrosirohydrochlorin => Precorrin 3 A + S-Adenosyl-L-homocysteine + H+  (cytosol)
   Genes: HMPREF0990_RS01565

5. precorrin-6A reductase (PC6AR), EC 1.3.1.54
   Precorrin 6A + H+ + NADPH => Precorrin 6B + NADP+  (cytosol)
   Genes: 411460.6.10_15.peg

6. precorrin-6Y C5,15-methyltransferase (decarboxylating) (PC6YM), EC 2.1.1.132
   2 S-Adenosyl-L-methionine + Precorrin 6B => 2 S-Adenosyl-L-homocysteine + CO2 + 2 H+ + Precorrin 8  (cytosol)
   Genes: 411460.6.540_21_17.peg

7. Hydrogenobyrinate  <=> Hydrogenobyrinate a,c diamide (R05224), EC 6.3.5.9, 6.3.5.11
   2 ATP + 2 L-glutamine + H2O + Hydrogenobyrinate => Hydrogenobyrinate a,c diamide + 2 ADP + 2 L-glutamate + H+ + Diphosphate  (cytosol)
   Genes: 411460.6.541_27.peg